# Cardiolipin Biosynthesis CL(22:5(7Z,10Z,13Z,16Z,19Z)/16:0/20:2(11Z,14Z)/18:4(6Z,9Z,12Z,15Z)) (SMP0683580)

Organism: Rattus norvegicus
Category: Metabolite Pathway / Metabolic

## Summary
Cardiolipin (CL) is an important component of the inner mitochondrial membrane where it constitutes about 20% of the total lipid composition. It is essential for the optimal function of numerous enzymes that are involved in mitochondrial energy metabolism (Wikipedia). Cardiolipin biosynthesis occurs mainly in the mitochondria, but there also exists an alternative synthesis route for CDP-diacylglycerol that takes place in the endoplasmic reticulum. This second route may supplement this pathway. All membrane-localized enzymes are coloured dark green in the image. First, dihydroxyacetone phosphate (or glycerone phosphate) from glycolysis is used by the cytosolic enzyme glycerol-3-phosphate dehydrogenase [NAD(+)] to synthesize sn-glycerol 3-phosphate. Second, the mitochondrial outer membrane enzyme glycerol-3-phosphate acyltransferase esterifies an acyl-group to the sn-1 position of sn-glycerol 3-phosphate to form 1-acyl-sn-glycerol 3-phosphate (lysophosphatidic acid or LPA). Third, the enzyme 1-acyl-sn-glycerol-3-phosphate acyltransferase converts LPA into phosphatidic acid (PA or 1,2-diacyl-sn-glycerol 3-phosphate) by esterifying an acyl-group to the sn-2 position of the glycerol backbone. PA is then transferred to the inner mitochondrial membrane to continue cardiolipin synthesis. Fourth, magnesium-dependent phosphatidate cytidylyltransferase catalyzes the conversion of PA into CDP-diacylglycerol. Fifth, CDP-diacylglycerol--glycerol-3-phosphate 3-phosphatidyltransferase synthesizes phosphatidylglycerophosphate (PGP). Sixth, phosphatidylglycerophosphatase and protein-tyrosine phosphatase dephosphorylates PGP to form phosphatidylglycerol (PG). Last, cardiolipin synthase catalyzes the synthesis of cardiolipin by transferring a phosphatidyl group from a second CDP-diacylglycerol to PG. It requires a divalent metal cation cofactor.

## References
PMID 15057822, PMID 22673903, PMID 15489334, PMID 15632090